Cardiolipin Biosynthesis CL(18:1(11Z)/18:2(9Z,12Z)/20:5(5Z,8Z,11Z,14Z,17Z)/20:5(5Z,8Z,11Z,14Z,17Z)) (SMP0085131, PW086149)

Organism: Caenorhabditis elegans
Category: Metabolite Pathway / Metabolic

Summary:
Cardiolipin (CL) is an important component of the inner mitochondrial membrane where it constitutes about 20% of the total lipid composition. It is essential for the optimal function of numerous enzymes that are involved in mitochondrial energy metabolism (Wikipedia). Cardiolipin biosynthesis occurs mainly in the mitochondria, but there also exists an alternative synthesis route for CDP-diacylglycerol that takes place in the endoplasmic reticulum. This second route may supplement this pathway. All membrane-localized enzymes are coloured dark green in the image. First, dihydroxyacetone phosphate (or glycerone phosphate) from glycolysis is used by the cytosolic enzyme glycerol-3-phosphate dehydrogenase [NAD(+)] to synthesize sn-glycerol 3-phosphate. Second, the mitochondrial outer membrane enzyme glycerol-3-phosphate acyltransferase esterifies an acyl-group to the sn-1 position of sn-glycerol 3-phosphate to form 1-acyl-sn-glycerol 3-phosphate (lysophosphatidic acid or LPA). Third, the enzyme 1-acyl-sn-glycerol-3-phosphate acyltransferase converts LPA into phosphatidic acid (PA or 1,2-diacyl-sn-glycerol 3-phosphate) by esterifying an acyl-group to the sn-2 position of the glycerol backbone. PA is then transferred to the inner mitochondrial membrane to continue cardiolipin synthesis. Fourth, magnesium-dependent phosphatidate cytidylyltransferase catalyzes the conversion of PA into CDP-diacylglycerol. Fifth, CDP-diacylglycerol--glycerol-3-phosphate 3-phosphatidyltransferase synthesizes phosphatidylglycerophosphate (PGP). Sixth, phosphatidylglycerophosphatase and protein-tyrosine phosphatase dephosphorylates PGP to form phosphatidylglycerol (PG). Last, cardiolipin synthase catalyzes the synthesis of cardiolipin by transferring a phosphatidyl group from a second CDP-diacylglycerol to PG.

Proteins:
Probable glycerol-3-phosphate dehydrogenase 2 (gpdh-2, P34517); Probable cardiolipin synthase (CMP-forming) (crls-1, O01916); Uncharacterized protein (F13D11.3, Q19388); CDP-diacylglycerol--glycerol-3-phosphate 3-phosphatidyltransferase (pgs-1, Q9BL79); Phosphatidate cytidylyltransferase (cdgs-1, P53439); Putative 1-acyl-sn-glycerol-3-phosphate acyltransferase acl-1 (acl-1, Q93841); Probable glycerol-3-phosphate acyltransferase, mitochondrial (acl-6, Q22949)

Metabolites:
CDP-DG(18:1(11Z)/18:2(9Z,12Z)); CDP-DG(20:5(5Z,8Z,11Z,14Z,17Z)/20:5(5Z,8Z,11Z,14Z,17Z)); CL(18:1(11Z)/18:2(9Z,12Z)/20:5(5Z,8Z,11Z,14Z,17Z)/20:5(5Z,8Z,11Z,14Z,17Z)); Coenzyme A; Cytidine monophosphate; Cytidine triphosphate; Dihydroxyacetone phosphate; Glycerol 3-phosphate; Hydrogen Ion; LPA(18:1(11Z)/0:0); Linoleoyl-CoA; NAD; NADH; PA(18:1(11Z)/18:2(9Z,12Z)); PG(18:1(11Z)/18:2(9Z,12Z)); PGP(18:1(11Z)/18:2(9Z,12Z)); Phosphate; Pyrophosphate; Water; cis-Vaccenoyl-CoA

Steps:
1. NADH + Dihydroxyacetone phosphate + Hydrogen Ion => NAD + Glycerol 3-phosphate; enzyme: Glycerol-3-phosphate dehydrogenase [NAD(+)], cytoplasmic (gpdh-2)
2. Glycerol 3-phosphate + cis-Vaccenoyl-CoA => Coenzyme A + LPA(18:1(11Z)/0:0); enzyme: Probable glycerol-3-phosphate acyltransferase, mitochondrial (acl-6)
3. Linoleoyl-CoA + LPA(18:1(11Z)/0:0) => Coenzyme A + PA(18:1(11Z)/18:2(9Z,12Z)); enzyme: Putative 1-acyl-sn-glycerol-3-phosphate acyltransferase acl-1 (acl-1)
4. Transport: PA(18:1(11Z)/18:2(9Z,12Z)) [Mitochondrial Outer Membrane] => PA(18:1(11Z)/18:2(9Z,12Z)) [Mitochondrial Inner Membrane]
5. PA(18:1(11Z)/18:2(9Z,12Z)) + Cytidine triphosphate => CDP-DG(18:1(11Z)/18:2(9Z,12Z)) + Pyrophosphate; enzyme: Phosphatidate cytidylyltransferase (cdgs-1); EC 2.7.7.41
6. CDP-DG(18:1(11Z)/18:2(9Z,12Z)) + Glycerol 3-phosphate => Cytidine monophosphate + PGP(18:1(11Z)/18:2(9Z,12Z)); enzyme: CDP-diacylglycerol--glycerol-3-phosphate 3-phosphatidyltransferase (pgs-1); EC 2.7.8.5
7. PGP(18:1(11Z)/18:2(9Z,12Z)) + Water => PG(18:1(11Z)/18:2(9Z,12Z)) + Phosphate; enzyme: Uncharacterized protein (F13D11.3)
8. PG(18:1(11Z)/18:2(9Z,12Z)) + CDP-DG(20:5(5Z,8Z,11Z,14Z,17Z)/20:5(5Z,8Z,11Z,14Z,17Z)) => Cytidine monophosphate + CL(18:1(11Z)/18:2(9Z,12Z)/20:5(5Z,8Z,11Z,14Z,17Z)/20:5(5Z,8Z,11Z,14Z,17Z)); enzyme: Probable cardiolipin synthase (CMP-forming) (crls-1)

Linked pathways:
Glycolysis via Dihydroxyacetone phosphate

References:
PMID 22409430, PMID 28978773, PMID 26121959, PMID 7906398, PMID 9851916, PMID 24449268